One subsystem of AGORA2 Streptococcus oralis SK10, a genome-scale metabolic model of Streptococcus oralis SK10, version 2.01: 30 reactions and 43 genes.

1. 6-phospho-beta-glucosidase, EC 3.2.1.86
   H2O + Salicin 6-phosphate → 2-(Hydroxymethyl)phenol + D-Glucose 6-phosphate  (cytosol)
   Genes: HMPREF1113_RS11675 or WP_000911588.1 or WP_000136075.1

2. alpha-D-Glucose 6-phosphate ketol-isomerase, EC 5.3.1.9
   D-Glucose 6-phosphate ⇌ beta-D-glucose 6-phosphate  (cytosol)
   Genes: WP_000018244.1 or HMPREF1113_RS11605

3. beta-D-Glucose 6-phosphate ketol-isomerase, EC 5.3.1.9
   beta-D-glucose 6-phosphate ⇌ D-Fructose 6-phosphate  (cytosol)
   Genes: HMPREF1113_RS11605 or WP_000018244.1

4. Phosphofructokinase, EC 2.7.1.11
   ATP + D-Fructose 6-phosphate → ADP + D-Fructose 1,6-bisphosphate + H+  (cytosol)
   Genes: HMPREF1113_RS08070

5. Fructose-Bisphosphate Aldolase, EC 4.1.2.13
   D-Fructose 1,6-bisphosphate ⇌ Dihydroxyacetone phosphate + Glyceraldehyde 3-phosphate  (cytosol)
   Genes: HMPREF1113_RS02890

6. Triose-Phosphate Isomerase, EC 5.3.1.1
   Dihydroxyacetone phosphate ⇌ Glyceraldehyde 3-phosphate  (cytosol)
   Genes: HMPREF1113_RS02995

7. glyceraldehyde-3-phosphate dehydrogenase (NADP+) irreversible
   Glyceraldehyde 3-phosphate + H2O + NADP+ → 3-Phospho-D-glycerate + 2 H+ + NADPH  (cytosol)
   Genes: HMPREF1113_RS09790

8. Phosphoglycerate Kinase, EC 2.7.2.3
   3-Phospho-D-glycerate + ATP ⇌ 3-Phospho-D-glyceroyl phosphate + ADP  (cytosol)
   Genes: WP_001096773.1 or HMPREF1113_RS05650

9. Glyceraldehyde-3-Phosphate Dehydrogenase, EC 1.2.1.12, 1.2.1.59
   Glyceraldehyde 3-phosphate + NAD+ + phosphate ⇌ 3-Phospho-D-glyceroyl phosphate + H+ + NADH  (cytosol)
   Genes: HMPREF1113_RS11130

10. Phosphoglycerate Mutase, EC 5.4.2.1, 5.4.2.11, 5.4.2.12
   D-Glycerate 2-phosphate ⇌ 3-Phospho-D-glycerate  (cytosol)
   Genes: WP_000240130.1 or WP_000780803.1 or HMPREF1113_RS06680 or WP_000049291.1 or WP_000691252.1

11. Glucose-6-Phosphate Isomerase, EC 5.3.1.9
   D-Glucose 6-phosphate ⇌ D-Fructose 6-phosphate  (cytosol)
   Genes: WP_000018244.1 or HMPREF1113_RS11605

12. Phosphoglucomutase, EC 5.4.2.2, 5.4.2.5, 5.4.2.8
   D-Glucose 1-phosphate ⇌ D-Glucose 6-phosphate  (cytosol)
   Genes: WP_000222133.1 or HMPREF1113_RS09825

13. Salicin 6 phosphate glucohydrolase, EC 3.2.1.86
   H2O + Salicin 6-phosphate → 2-(Hydroxymethyl)phenol + beta-D-glucose 6-phosphate  (cytosol)
   Genes: (WP_000136075.1 or WP_000911588.1 or HMPREF1113_RS11675) or (WP_000136075.1 or WP_000911588.1 or HMPREF1113_RS11675)

14. Arbutin 6-phosphate glucohydrolase, EC 3.2.1.86
   Arbutin 6-phosphate + H2O → D-Glucose 6-phosphate + Hydroquinone  (cytosol)
   Genes: WP_000911588.1 or HMPREF1113_RS11675 or WP_000136075.1

15. Arbutin 6-phosphate glucohydrolase, EC 3.2.1.86
   Arbutin 6-phosphate + H2O → beta-D-glucose 6-phosphate + Hydroquinone  (cytosol)
   Genes: (WP_000136075.1 or WP_000911588.1 or HMPREF1113_RS11675) or (HMPREF1113_RS11675 or WP_000911588.1 or WP_000136075.1)

16. Acetyl Coenzyme A Synthetase, EC 6.2.1.1
   Acetate + ATP + CoA → Acetyl-CoA + AMP + Diphosphate  (cytosol)

17. pyruvate dehydrogenase (dihydrolipoamide) reversible, EC 2.3.1.12
   S-Acetyldihydrolipoamide + CoA ⇌ Acetyl-CoA + dihydrolipoamide  (cytosol)
   Genes: HMPREF1113_RS09675

18. pyruvate dehydrogenase (dihydrolipoamide dehydrogenase), EC 1.8.1.4
   dihydrolipoamide + NAD+ → H+ + lipoamide + NADH  (cytosol)
   Genes: HMPREF1113_RS09670 or HMPREF1113_RS02940

19. alcohol dehydrogenase (ethanol), EC 1.1.1.1, 1.1.1.71
   Ethanol + NAD+ ⇌ Acetaldehyde + H+ + NADH  (cytosol)
   Genes: (HMPREF1113_RS02580 or HMPREF1113_RS11105) or (HMPREF1113_RS02580 or HMPREF1113_RS11105)

20. 6-phospho-beta-glucosidase, EC 3.2.1.86
   6-Phospho-beta-D-glucosyl-(1,4)-D-glucose + H2O → D-Glucose 6-phosphate + D-glucose  (cytosol)
   Genes: (HMPREF1113_RS11675 or WP_000911588.1 or WP_000136075.1) or (WP_000136075.1 or HMPREF1113_RS11675 or WP_000911588.1)

21. aldose 1-epimerase (glucose), reversible, EC 5.1.3.3
   beta D-glucose ⇌ D-glucose  (cytosol)
   Genes: WP_000119707.1

22. Hexokinase (D-Glucose:ATP), EC 2.7.1.1, 2.7.1.2
   ATP + D-glucose → ADP + D-Glucose 6-phosphate + H+  (cytosol)
   Genes: WP_000078593.1 or HMPREF1113_RS06215

23. Enolase, EC 4.2.1.11
   D-Glycerate 2-phosphate ⇌ H2O + Phosphoenolpyruvate  (cytosol)
   Genes: HMPREF1113_RS09750

24. Pyruvate Kinase, EC 2.7.1.40
   ADP + H+ + Phosphoenolpyruvate → ATP + Pyruvate  (cytosol)
   Genes: WP_001042828.1 or HMPREF1113_RS08065

25. L-Lactate Dehydrogenase, EC 1.1.1.27
   L-lactate + NAD+ ⇌ H+ + NADH + Pyruvate  (cytosol)
   Genes: (HMPREF1113_RS10450 or WP_000204722.1) or (HMPREF1113_RS10450 or WP_000204722.1)

26. fructose-1-phosphate kinase, EC 2.7.1.56
   ATP + D-Fructose 1-phosphate → ADP + D-Fructose 1,6-bisphosphate + H+  (cytosol)
   Genes: ((WP_000640801.1 or HMPREF1113_RS08800) and (HMPREF1113_RS07745 or WP_000604298.1)) or (WP_000189890.1 or HMPREF1113_RS07235)

27. glucose-1-phosphate adenylyltransferase, EC 2.7.7.27
   ATP + D-Glucose 1-phosphate + H+ → ADP alpha-D-glucoside(2-) + Diphosphate  (cytosol)
   Genes: HMPREF1113_RS09775 and (WP_000787250.1 or HMPREF1113_RS09780)

28. ATPD-glucose 6-phosphotransferase, EC 2.7.1.1
   ATP + beta D-glucose → ADP + beta-D-glucose 6-phosphate + H+  (cytosol)
   Genes: WP_000078593.1 or HMPREF1113_RS06215

29. Phosphoenolpyruvate Carboxykinase (GTP), EC 4.1.1.32
   GTP + Oxaloacetate → CO2 + GDP + Phosphoenolpyruvate  (cytosol)
   Genes: HMPREF1113_RS09945 or WP_001274062.1

30. Phosphofructokinase, EC 2.7.1.11
   ATP + D-Tagatose 6-phosphate → ADP + H+ + D-Tagatose 1,6-biphosphate  (cytosol)
   Genes: ((WP_000604298.1 or HMPREF1113_RS07745) and (WP_000640801.1 or HMPREF1113_RS08800)) or HMPREF1113_RS08070 or (WP_000189890.1 or HMPREF1113_RS07235)

Subsystem: Glycolysis/gluconeogenesis